One subsystem of AGORA2 Campylobacter jejuni subsp jejuni LMG 23210, a genome-scale metabolic model of Campylobacter jejuni subsp jejuni LMG 23210, version 2.01: 4 reactions and 5 genes.

- Nicotinamide adenine dinucleotide + All-trans-Retinol <=> proton + Nicotinamide adenine dinucleotide - reduced + All-trans-Retinal in the cytosol. Retinol Dehydrogenase (All-Trans) (EC 1.1.1.1, 1.1.1.105), encoded by WP_002935053.1 or CJE95_RS01080.
- All-trans-Retinol <=> 11-cis-retinol in the cytosol. Retinol Isomerase (11-Cis) (EC 5.2.1.7), encoded by WP_002860389.1.
- Palmitoyl-CoA (n-C16:0CoA) + 11-cis-retinol <=> 11-Cis-Retinyl-Palmitate + Coenzyme A in the cytosol. Long-Chain-Alcohol O-Fatty-Acyltransferase (EC 2.3.1.75, 2.3.1.76, 2.3.1.135), encoded by WP_002876118.1 or CJE95_RS03210.
- Acyl coenzyme A + All-trans-Retinol <=> Retinyl Ester + Coenzyme A + proton in the cytosol. Acyl-CoA:retinol O-acyltransferase, encoded by CJE95_RS03210 or WP_002876118.1.

Genes: WP_002876118.1, CJE95_RS03210, WP_002935053.1, CJE95_RS01080, WP_002860389.1

Subsystem: Vitamin A metabolism